Heme synthesis in Acinetobacter calcoaceticus subsp anitratus XM1570
Subsystem of AGORA2 Acinetobacter calcoaceticus subsp anitratus XM1570, a genome-scale metabolic model of Acinetobacter calcoaceticus subsp anitratus XM1570, version 2.01. It holds 9 reactions and 8 genes.

1. Ferrochelatase, Cytosol
   Fe2+ + Protoporphyrin -> 2 proton + Protoheme  (cytosol)
   Genes: B855_RS15175
   MetaNetX MNXR70157

2. Heme O synthase, EC 2.5.1.-
   Farnesyl diphosphate + Water + Protoheme -> Heme O + Diphosphate  (cytosol)
   Genes: B855_RS03865
   MetaNetX MNXR83103

3. glutamate-1-semialdehyde aminotransferase, EC 5.4.3.8
   L-Glutamate 1-semialdehyde <-> 5-Amino-4-oxopentanoate  (cytosol)
   Genes: B855_RS01895
   MetaNetX MNXR2422

4. Porphobilinogen Synthase, EC 4.2.1.24
   2 5-Amino-4-oxopentanoate -> 2 Water + proton + Porphobilinogen  (cytosol)
   Genes: B855_RS08210
   Rhea 24067; KEGG R00036; MetaNetX MNXR103095

5. Hydroxymethylbilane Synthase, EC 2.5.1.61, 4.3.1.8
   Water + 4 Porphobilinogen -> Hydroxymethylbilane + 4 Ammonium  (cytosol)
   Genes: B855_RS14560
   Rhea 13188; KEGG R00084; MetaNetX MNXR100658

6. Uroporphyrinogen-Iii Synthase, EC 4.2.1.75
   Hydroxymethylbilane -> Water + Uroporphyrinogen III  (cytosol)
   Genes: B855_RS14565
   KEGG R03165; MetaNetX MNXR105139

7. Uroporphyrinogen Decarboxylase (Uroporphyrinogen Iii), EC 4.1.1.37
   4 proton + Uroporphyrinogen III -> 4 Carbon dioxide + Coproporphyrinogen III  (cytosol)
   Genes: B855_RS02730
   KEGG R03197; MetaNetX MNXR105140

8. Coproporphyrinogen Oxidase (O2 Required), EC 1.3.3.3
   Coproporphyrinogen III + 2 proton + O2 -> 2 Carbon dioxide + 2 Water + Protoporphyrinogen IX  (cytosol)
   Genes: B855_RS12180
   Rhea 18260; KEGG R03220; MetaNetX MNXR96880

9. uroporphyrinogen decarboxylase (uroporphyrinogen I), EC 4.1.1.37
   UroporphyrinogenI + 4 proton -> 4 Carbon dioxide + Coproporphyrinogen I  (cytosol)
   Genes: B855_RS02730
   MetaNetX MNXR5289

Genes: B855_RS12180, B855_RS15175, B855_RS01895, B855_RS03865, B855_RS14560, B855_RS08210, B855_RS14565, B855_RS02730